Pentose phosphate pathway in Clostridium hiranonis DSM 13275
Subsystem of EMBL GEMs Clostridium hiranonis DSM 13275, a genome-scale metabolic model of Clostridium hiranonis DSM 13275. It holds 8 reactions and 8 genes.
The model file names no subsystems; reactions are grouped by the subsystem or pathway that their identifiers have in BiGG, VMH, KEGG or MetaCyc, so a group may be only a fragment of its pathway.

- D-Glucose 6-phosphate <=> Beta D glucose 6 phosphate in the cytosol. Glucose 6 phosphate isomerase (EC 5.3.1.9), encoded by KGNDJEFE_RS07400.
- Alpha-D-Ribose 5-phosphate <=> D-Ribulose 5-phosphate in the cytosol. Ribose-5-phosphate isomerase (EC 5.3.1.6), encoded by rpiB.
- D-Ribulose 5-phosphate <=> D-Xylulose 5-phosphate in the cytosol. Ribulose 5-phosphate 3-epimerase (EC 5.1.3.1), encoded by rpe.
- Alpha-D-Ribose 5-phosphate + D-Xylulose 5-phosphate <=> Glyceraldehyde 3-phosphate + Sedoheptulose 7-phosphate in the cytosol. Transketolase (EC 2.2.1.1), encoded by KGNDJEFE_RS00430 and KGNDJEFE_RS00425.
- Glyceraldehyde 3-phosphate + Sedoheptulose 7-phosphate <=> D-Erythrose 4-phosphate + D-Fructose 6-phosphate in the cytosol. Transaldolase (EC 2.2.1.2), encoded by KGNDJEFE_RS01915.
- Sedoheptulose 1,7-bisphosphate <=> Dihydroxyacetone phosphate + D-Erythrose 4-phosphate in the cytosol. Sedoheptulose 1,7-bisphosphate D-glyceraldehyde-3-phosphate-lyase (EC 4.1.2.13), encoded by KGNDJEFE_RS01275.
- D-Erythrose 4-phosphate + D-Xylulose 5-phosphate <=> D-Fructose 6-phosphate + Glyceraldehyde 3-phosphate in the cytosol. Transketolase (EC 2.2.1.1), encoded by KGNDJEFE_RS00430 and KGNDJEFE_RS00425.
- ATP + Sedoheptulose 7-phosphate => ADP + H+ + Sedoheptulose 1,7-bisphosphate in the cytosol. Phosphofructokinase (s7p) (EC 2.7.1.11), encoded by pfkA.

Genes: KGNDJEFE_RS01275, KGNDJEFE_RS07400, pfkA, rpe, rpiB, KGNDJEFE_RS01915, KGNDJEFE_RS00430, KGNDJEFE_RS00425